# Purine metabolism - Mannheimia haemolytica USDA-ARS-USMARC-185
KEGG pathway mht00230
Organism: Mannheimia haemolytica USDA-ARS-USMARC-185 (Prokaryotes > Bacteria > other Gammaproteobacteria > Mannheimia)
Projected from a reference pathway through KEGG orthologs, so not all of it need apply to this organism.
Only part of this genome's gene assignments is listed here.
Class: Metabolism > Nucleotide metabolism

## De novo purine biosynthesis, PRPP + glutamine => IMP (module M00048, complete in this genome)
1) 5-Phospho-alpha-D-ribose 1-diphosphate + L-Glutamine => 5-Phosphoribosylamine. 5-Phosphoribosylamine + Diphosphate + L-Glutamate <=> L-Glutamine + 5-Phospho-alpha-D-ribose 1-diphosphate + H2O (R01072, EC 2.4.2.14). Catalysed by amidophosphoribosyltransferase: D648_10750.
2) 5-Phosphoribosylamine => 5'-Phosphoribosylglycinamide. ATP + 5-Phosphoribosylamine + Glycine <=> ADP + Orthophosphate + 5'-Phosphoribosylglycinamide (R04144, EC 6.3.4.13). Catalysed by phosphoribosylamine---glycine ligase: D648_6410.
3) 5'-Phosphoribosylglycinamide => 5'-Phosphoribosyl-N-formylglycinamide. 10-Formyltetrahydrofolate + 5'-Phosphoribosylglycinamide <=> Tetrahydrofolate + 5'-Phosphoribosyl-N-formylglycinamide (R04325, EC 2.1.2.2). Catalysed by phosphoribosylglycinamide formyltransferase 1: D648_19830. Alternatively: Formate + ATP + 5'-Phosphoribosylglycinamide <=> ADP + Orthophosphate + 5'-Phosphoribosyl-N-formylglycinamide (R06974, EC 6.3.1.21). Catalysed by phosphoribosylglycinamide formyltransferase 2: purT (D648_7490).
4) 5'-Phosphoribosyl-N-formylglycinamide => 2-(Formamido)-N1-(5'-phosphoribosyl)acetamidine. ATP + 5'-Phosphoribosyl-N-formylglycinamide + L-Glutamine + H2O <=> ADP + Orthophosphate + 2-(Formamido)-N1-(5'-phosphoribosyl)acetamidine + L-Glutamate (R04463, EC 6.3.5.3). Catalysed by phosphoribosylformylglycinamidine synthase: D648_1000.
5) 2-(Formamido)-N1-(5'-phosphoribosyl)acetamidine => Aminoimidazole ribotide. ATP + 2-(Formamido)-N1-(5'-phosphoribosyl)acetamidine <=> ADP + Orthophosphate + Aminoimidazole ribotide (R04208, EC 6.3.3.1). Catalysed by phosphoribosylformylglycinamidine cyclo-ligase: D648_19670.
6) Aminoimidazole ribotide => 5-Carboxyamino-1-(5-phospho-D-ribosyl)imidazole. ATP + Aminoimidazole ribotide + HCO3- <=> ADP + Orthophosphate + 5-Carboxyamino-1-(5-phospho-D-ribosyl)imidazole (R07404, EC 6.3.4.18). Catalysed by 5-(carboxyamino)imidazole ribonucleotide synthase: D648_12540.
7) 5-Carboxyamino-1-(5-phospho-D-ribosyl)imidazole <=> 1-(5-Phospho-D-ribosyl)-5-amino-4-imidazolecarboxylate (R07405, EC 5.4.99.18). Catalysed by 5-(carboxyamino)imidazole ribonucleotide mutase: purE (D648_12560).
8) 1-(5-Phospho-D-ribosyl)-5-amino-4-imidazolecarboxylate <=> 1-(5'-Phosphoribosyl)-5-amino-4-(N-succinocarboxamide)-imidazole. ATP + 1-(5-Phospho-D-ribosyl)-5-amino-4-imidazolecarboxylate + L-Aspartate <=> ADP + Orthophosphate + 1-(5'-Phosphoribosyl)-5-amino-4-(N-succinocarboxamide)-imidazole (R04591, EC 6.3.2.6). Catalysed by phosphoribosylaminoimidazole-succinocarboxamide synthase: D648_3860.
9) 1-(5'-Phosphoribosyl)-5-amino-4-(N-succinocarboxamide)-imidazole <=> 1-(5'-Phosphoribosyl)-5-amino-4-imidazolecarboxamide. 1-(5'-Phosphoribosyl)-5-amino-4-(N-succinocarboxamide)-imidazole <=> Fumarate + 1-(5'-Phosphoribosyl)-5-amino-4-imidazolecarboxamide (R04559, EC 4.3.2.2). Catalysed by adenylosuccinate lyase: D648_15430.
10) 1-(5'-Phosphoribosyl)-5-amino-4-imidazolecarboxamide => 1-(5'-Phosphoribosyl)-5-formamido-4-imidazolecarboxamide. 10-Formyltetrahydrofolate + 1-(5'-Phosphoribosyl)-5-amino-4-imidazolecarboxamide <=> Tetrahydrofolate + 1-(5'-Phosphoribosyl)-5-formamido-4-imidazolecarboxamide (R04560, EC 2.1.2.3). Catalysed by phosphoribosylaminoimidazolecarboxamide formyltransferase / IMP cyclohydrolase: purH (D648_7750).
11) 1-(5'-Phosphoribosyl)-5-formamido-4-imidazolecarboxamide <=> IMP. IMP + H2O <=> 1-(5'-Phosphoribosyl)-5-formamido-4-imidazolecarboxamide (R01127, EC 3.5.4.10). Catalysed by phosphoribosylaminoimidazolecarboxamide formyltransferase / IMP cyclohydrolase: purH.

## Guanine ribonucleotide biosynthesis, IMP => GDP,GTP (module M00050, complete in this genome)
1) IMP => Xanthosine 5'-phosphate. IMP + NAD+ + H2O <=> Xanthosine 5'-phosphate + NADH + H+ (R01130, EC 1.1.1.205). Catalysed by IMP dehydrogenase: D648_14140.
2) Xanthosine 5'-phosphate => GMP. ATP + Xanthosine 5'-phosphate + Ammonia <=> AMP + Diphosphate + GMP (R01230, EC 6.3.5.2). Catalysed by GMP synthase (glutamine-hydrolysing): D648_14120. Alternatively: ATP + Xanthosine 5'-phosphate + L-Glutamine + H2O <=> AMP + Diphosphate + GMP + L-Glutamate (R01231, EC 6.3.5.2). Catalysed by GMP synthase (glutamine-hydrolysing): D648_14120.
3) GMP <=> GDP. ATP + GMP <=> ADP + GDP (R00332, EC 2.7.4.8). Catalysed by guanylate kinase: D648_6780.
4) GDP <=> GTP. ATP + GDP <=> ADP + GTP (R00330, EC 2.7.4.6). Catalysed by nucleoside-diphosphate kinase: D648_7800.

## Adenine ribonucleotide biosynthesis, IMP => ADP,ATP (module M00049, complete in this genome)
1) IMP => N6-(1,2-Dicarboxyethyl)-AMP. GTP + IMP + L-Aspartate <=> GDP + Orthophosphate + N6-(1,2-Dicarboxyethyl)-AMP (R01135, EC 6.3.4.4). Catalysed by adenylosuccinate synthase: purA (D648_17300).
2) N6-(1,2-Dicarboxyethyl)-AMP => AMP. N6-(1,2-Dicarboxyethyl)-AMP <=> Fumarate + AMP (R01083, EC 4.3.2.2). Catalysed by adenylosuccinate lyase: D648_15430.
3) AMP <=> ADP. ATP + AMP <=> 2 ADP (R00127, EC 2.7.4.3). Catalysed by adenylate kinase: D648_5980.
4) ADP <=> ATP. ATP + NDP <=> ADP + Nucleoside triphosphate (R00331, EC 2.7.4.6). Catalysed by nucleoside-diphosphate kinase: D648_7800.

## Deoxyribonucleotide biosynthesis, ADP/GDP/CDP/UDP => dATP/dGTP/dCTP/dUTP (module M00053, complete in this genome)
1) ADP => dADP. dADP + Thioredoxin disulfide + H2O <=> Thioredoxin + ADP (R02017, EC 1.17.4.1). Catalysed by ribonucleoside-diphosphate reductase alpha chain: D648_13450, D648_5190; ribonucleoside-diphosphate reductase beta chain: D648_13440, D648_5200.
2) dADP <=> dATP. ATP + dADP <=> ADP + dATP (R01137, EC 2.7.4.6). Catalysed by nucleoside-diphosphate kinase: D648_7800.
3) New starting compound: GDP => dGDP. dGDP + Thioredoxin disulfide + H2O <=> GDP + Thioredoxin (R02019, EC 1.17.4.1). Catalysed by ribonucleoside-diphosphate reductase alpha chain: D648_13450, D648_5190; ribonucleoside-diphosphate reductase beta chain: D648_13440, D648_5200.
4) dGDP <=> dGTP. ATP + dGDP <=> ADP + dGTP (R01857, EC 2.7.4.6). Catalysed by nucleoside-diphosphate kinase: D648_7800.
5) New starting compound: CDP => dCDP. dCDP + Thioredoxin disulfide + H2O <=> Thioredoxin + CDP (R02024, EC 1.17.4.1). Catalysed by ribonucleoside-diphosphate reductase alpha chain: D648_13450, D648_5190; ribonucleoside-diphosphate reductase beta chain: D648_13440, D648_5200.
6) dCDP => dCTP. ATP + dCDP <=> ADP + dCTP (R02326, EC 2.7.4.6). Catalysed by nucleoside-diphosphate kinase: D648_7800.
7) New starting compound: UDP => dUDP. dUDP + Thioredoxin disulfide + H2O <=> Thioredoxin + UDP (R02018, EC 1.17.4.1). Catalysed by ribonucleoside-diphosphate reductase alpha chain: D648_13450, D648_5190; ribonucleoside-diphosphate reductase beta chain: D648_13440, D648_5200.
8) dUDP => dUTP. ATP + dUDP <=> ADP + dUTP (R02331, EC 2.7.4.6). Catalysed by nucleoside-diphosphate kinase: D648_7800.

## Adenine ribonucleotide degradation, AMP => Urate (module M00958, partly present)
1) AMP => IMP. Reaction R00181.
2) IMP => Inosine. IMP + H2O <=> Inosine + Orthophosphate (R01126, EC 3.1.3.5). Catalysed by 5'/3'-nucleotidase: D648_22120; 5'-nucleotidase / UDP-sugar diphosphatase: ushA (D648_13600).
3) From the substrate of step 1: AMP => Adenosine. AMP + H2O <=> Adenosine + Orthophosphate (R00183, EC 3.1.3.5). Catalysed by 5'/3'-nucleotidase: D648_22120; 5'-nucleotidase / UDP-sugar diphosphatase: ushA.
4) Adenosine => Inosine. Adenosine + H2O <=> Inosine + Ammonia (R01560, EC 3.5.4.4). Catalysed by purine-nucleoside/S-methyl-5'-thioadenosine phosphorylase / adenosine deaminase: D648_12280.
5) Inosine <=> Hypoxanthine. Inosine + Orthophosphate <=> Hypoxanthine + alpha-D-Ribose 1-phosphate (R01863, EC 2.4.2.1). Catalysed by purine-nucleoside phosphorylase: deoD (D648_18000); purine-nucleoside/S-methyl-5'-thioadenosine phosphorylase / adenosine deaminase: D648_12280.
6) Hypoxanthine => Xanthine. Reaction R01768 or R01769.
7) Xanthine => Urate. Reaction R02103 or R02107.

## Guanine ribonucleotide degradation, GMP => Urate (module M00959, partly present)
1) GMP => Guanosine. GMP + H2O <=> Guanosine + Orthophosphate (R01227, EC 3.1.3.5). Catalysed by 5'/3'-nucleotidase: D648_22120; 5'-nucleotidase / UDP-sugar diphosphatase: ushA.
2) Guanosine <=> Guanine. Guanosine + Orthophosphate <=> Guanine + alpha-D-Ribose 1-phosphate (R02147, EC 2.4.2.1). Catalysed by purine-nucleoside phosphorylase: deoD; purine-nucleoside/S-methyl-5'-thioadenosine phosphorylase / adenosine deaminase: D648_12280.
3) Guanine => Xanthine. Reaction R01676.
4) Xanthine => Urate. Reaction R02103 or R02107.

## Further reactions
* D-Ribose 5-phosphate => 5-Phospho-alpha-D-ribose 1-diphosphate. ATP + D-Ribose 5-phosphate <=> AMP + 5-Phospho-alpha-D-ribose 1-diphosphate (R01049, EC 2.7.6.1). Catalysed by ribose-phosphate pyrophosphokinase: D648_11560.
* 1-(5'-Phosphoribosyl)-5-amino-4-imidazolecarboxamide <=> 5-Amino-4-imidazolecarboxyamide. 1-(5'-Phosphoribosyl)-5-amino-4-imidazolecarboxamide + Diphosphate <=> 5-Amino-4-imidazolecarboxyamide + 5-Phospho-alpha-D-ribose 1-diphosphate (R04378, EC 2.4.2.7). Catalysed by adenine phosphoribosyltransferase: D648_6620.
* AMP => Adenine. AMP + H2O <=> Adenine + D-Ribose 5-phosphate (R00182, EC 3.2.2.4). Catalysed by pyrimidine/purine-5'-nucleotide nucleosidase: D648_6970.
* Hypoxanthine => IMP. IMP + Diphosphate <=> Hypoxanthine + 5-Phospho-alpha-D-ribose 1-diphosphate (R01132, EC 2.4.2.8). Catalysed by hypoxanthine phosphoribosyltransferase: hpt (D648_12180).
* Adenine <=> Deoxyadenosine. Deoxyadenosine + Orthophosphate <=> Adenine + 2-Deoxy-D-ribose 1-phosphate (R02557, EC 2.4.2.1). Catalysed by purine-nucleoside phosphorylase: deoD.
* dAMP <=> dADP. ATP + dAMP <=> ADP + dADP (R01547, EC 2.7.4.3). Catalysed by adenylate kinase: D648_5980.
* dAMP <=> Deoxyadenosine. dAMP + H2O <=> Deoxyadenosine + Orthophosphate (R02088, EC 3.1.3.5). Catalysed by 5'/3'-nucleotidase: D648_22120; 5'-nucleotidase / UDP-sugar diphosphatase: ushA.
* Deoxyinosine <=> Hypoxanthine. Deoxyinosine + Orthophosphate <=> Hypoxanthine + 2-Deoxy-D-ribose 1-phosphate (R02748, EC 2.4.2.1). Catalysed by purine-nucleoside phosphorylase: deoD.
* AMP <=> Adenine. AMP + Diphosphate <=> Adenine + 5-Phospho-alpha-D-ribose 1-diphosphate (R00190, EC 2.4.2.7). Catalysed by adenine phosphoribosyltransferase: D648_6620.
* Inosine => Hypoxanthine. Inosine + H2O <=> Hypoxanthine + D-Ribose (R01770, EC 3.2.2.2). Catalysed by inosine/uridine nucleosidase: rihB (D648_25390).
* Adenosine <=> Adenine. Adenosine + Orthophosphate <=> Adenine + alpha-D-Ribose 1-phosphate (R01561, EC 2.4.2.1). Catalysed by purine-nucleoside phosphorylase: deoD; purine-nucleoside/S-methyl-5'-thioadenosine phosphorylase / adenosine deaminase: D648_12280.
* Xanthine => Xanthosine 5'-phosphate. Xanthosine 5'-phosphate + Diphosphate <=> Xanthine + 5-Phospho-alpha-D-ribose 1-diphosphate (R02142, EC 2.4.2.22, 2.4.2.8). Catalysed by hypoxanthine phosphoribosyltransferase: hpt; xanthine phosphoribosyltransferase: D648_6770.
* Xanthosine 5'-phosphate => Xanthosine. Xanthosine 5'-phosphate + H2O <=> Xanthosine + Orthophosphate (R02719, EC 3.1.3.5). Catalysed by 5'/3'-nucleotidase: D648_22120; 5'-nucleotidase / UDP-sugar diphosphatase: ushA.
* Xanthosine <=> Xanthine. Xanthosine + Orthophosphate <=> Xanthine + alpha-D-Ribose 1-phosphate (R02297, EC 2.4.2.1). Catalysed by purine-nucleoside phosphorylase: deoD.
* (S)-Ureidoglycine => Glycine + Oxalureate. (S)-Ureidoglycine + Glyoxylate <=> Glycine + Oxalureate (R10908, EC 2.6.1.112). Catalysed by (S)-ureidoglycine---glyoxylate transaminase: D648_15680.
* P1,P4-Bis(5'-adenosyl)tetraphosphate => ADP. P1,P4-Bis(5'-adenosyl)tetraphosphate + H2O <=> 2 ADP (R00125, EC 3.6.1.41). Catalysed by bis(5'-nucleosyl)-tetraphosphatase (symmetrical): apaH (D648_14340).
* ATP => 3',5'-Cyclic AMP. ATP <=> 3',5'-Cyclic AMP + Diphosphate (R00089, EC 4.6.1.1). Catalysed by adenylate cyclase, class 1: D648_19300.
* 3',5'-Cyclic AMP => AMP. 3',5'-Cyclic AMP + H2O <=> AMP (R00191, EC 3.1.4.53). Catalysed by 3',5'-cyclic-AMP phosphodiesterase: D648_3480.
* ATP => dATP. ATP + Formate <=> dATP + CO2 + H2O (R11634, EC 1.1.98.6). Catalysed by ribonucleoside-triphosphate reductase (formate): nrdD (D648_5570).
* Guanine => GMP. GMP + Diphosphate <=> Guanine + 5-Phospho-alpha-D-ribose 1-diphosphate (R01229, EC 2.4.2.22, 2.4.2.8). Catalysed by hypoxanthine phosphoribosyltransferase: hpt; xanthine phosphoribosyltransferase: D648_6770.
* dGTP => dGMP. dGTP + H2O <=> dGMP + Diphosphate (R01855, EC 3.6.1.-). Catalysed by XTP/dITP diphosphohydrolase: rdgB (D648_14730).
* dGMP <=> Deoxyguanosine. dGMP + H2O <=> Deoxyguanosine + Orthophosphate (R01968, EC 3.1.3.5). Catalysed by 5'/3'-nucleotidase: D648_22120; 5'-nucleotidase / UDP-sugar diphosphatase: ushA.
* dGMP <=> dGDP. ATP + dGMP <=> ADP + dGDP (R02090, EC 2.7.4.8). Catalysed by guanylate kinase: D648_6780.
* N6-Succino-2-amino-2'-deoxyadenylate => dZMP. N6-Succino-2-amino-2'-deoxyadenylate <=> dZMP + Fumarate (R12851, EC 4.3.2.2). Catalysed by adenylosuccinate lyase: D648_15430.
* dZMP => dZDP. dZMP + ATP <=> dZDP + ADP (R12852, EC 2.7.4.8). Catalysed by guanylate kinase: D648_6780.
* dZDP => dZTP. dZDP + ATP <=> dZTP + ADP (R12853, EC 2.7.4.6). Catalysed by nucleoside-diphosphate kinase: D648_7800.
* Deoxyguanosine <=> Guanine. Deoxyguanosine + Orthophosphate <=> Guanine + 2-Deoxy-D-ribose 1-phosphate (R01969, EC 2.4.2.1). Catalysed by purine-nucleoside phosphorylase: deoD.
* dGTP => Deoxyguanosine. dGTP + H2O <=> Deoxyguanosine + Triphosphate (R01856, EC 3.1.5.1). Catalysed by dGTPase: D648_7860.
* GTP => Guanosine 3'-diphosphate 5'-triphosphate. ATP + GTP <=> AMP + Guanosine 3'-diphosphate 5'-triphosphate (R00429, EC 2.7.6.5). Catalysed by GTP pyrophosphokinase: D648_8550; GTP diphosphokinase / guanosine-3',5'-bis(diphosphate) 3'-diphosphatase: D648_4220.
* Guanosine 3'-diphosphate 5'-triphosphate <=> Guanosine 3',5'-bis(diphosphate). Guanosine 3'-diphosphate 5'-triphosphate + H2O <=> Guanosine 3',5'-bis(diphosphate) + Orthophosphate (R03409, EC 3.6.1.11, 3.6.1.40). Catalysed by exopolyphosphatase / guanosine-5'-triphosphate,3'-diphosphate pyrophosphatase: ppx (D648_13630).
* Guanosine 3',5'-bis(diphosphate) <=> GDP. Guanosine 3',5'-bis(diphosphate) + H2O <=> GDP + Diphosphate (R00336, EC 3.1.7.2). Catalysed by GTP diphosphokinase / guanosine-3',5'-bis(diphosphate) 3'-diphosphatase: D648_4220.
* GTP => 3',5'-Cyclic GMP. GTP <=> 3',5'-Cyclic GMP + Diphosphate (R00434, EC 4.6.1.1). Catalysed by adenylate cyclase, class 1: D648_19300.
* GTP => dGTP. GTP + Formate <=> dGTP + CO2 + H2O (R11633, EC 1.1.98.6). Catalysed by ribonucleoside-triphosphate reductase (formate): nrdD.
* IDP <=> ITP. ATP + IDP <=> ADP + ITP (R00722, EC 2.7.4.6). Catalysed by nucleoside-diphosphate kinase: D648_7800.
* ITP => IMP. ITP + H2O <=> IMP + Diphosphate (R00720, EC 3.6.1.66). Catalysed by XTP/dITP diphosphohydrolase: rdgB.
* ADP-ribose => D-Ribose 5-phosphate. ADP-ribose + H2O <=> AMP + D-Ribose 5-phosphate (R01054, EC 3.6.1.13, 3.6.1.-). Catalysed by ADP-ribose diphosphatase: D648_3580.
* XTP => Xanthosine 5'-phosphate. XTP + H2O <=> Xanthosine 5'-phosphate + Diphosphate (R02720, EC 3.6.1.66). Catalysed by XTP/dITP diphosphohydrolase: rdgB.
* dIDP <=> dITP. ATP + dIDP <=> ADP + dITP (R03530, EC 2.7.4.6). Catalysed by nucleoside-diphosphate kinase: D648_7800.
* dITP => 2'-Deoxyinosine 5'-phosphate. dITP + H2O <=> 2'-Deoxyinosine 5'-phosphate + Diphosphate (R03531, EC 3.6.1.66). Catalysed by XTP/dITP diphosphohydrolase: rdgB.
* 2',3'-Cyclic AMP => 3'-AMP. 2',3'-Cyclic AMP + H2O <=> 3'-AMP (R03537, EC 3.1.4.16). Catalysed by 2',3'-cyclic-nucleotide 2'-phosphodiesterase / 3'-nucleotidase: cpdB (D648_12930), D648_24370.
* 3'-AMP => Adenosine. 3'-AMP + H2O <=> Adenosine + Orthophosphate (R01562, EC 3.1.3.6). Catalysed by 2',3'-cyclic-nucleotide 2'-phosphodiesterase / 3'-nucleotidase: cpdB, D648_24370; 5'/3'-nucleotidase: D648_22120.
* 2',3'-Cyclic GMP => Guanosine 3'-phosphate. 2',3'-Cyclic GMP + H2O <=> Guanosine 3'-phosphate (R05135, EC 3.1.4.16). Catalysed by 2',3'-cyclic-nucleotide 2'-phosphodiesterase / 3'-nucleotidase: cpdB, D648_24370.
* Guanosine 3'-phosphate => Guanosine. Guanosine 3'-phosphate + H2O <=> Guanosine + Orthophosphate (R02148, EC 3.1.3.6). Catalysed by 2',3'-cyclic-nucleotide 2'-phosphodiesterase / 3'-nucleotidase: cpdB, D648_24370; 5'/3'-nucleotidase: D648_22120.

## Modules complete in this genome
* De novo purine biosynthesis, PRPP + glutamine => IMP (M00048)
* Adenine ribonucleotide biosynthesis, IMP => ADP,ATP (M00049)
* Guanine ribonucleotide biosynthesis, IMP => GDP,GTP (M00050)
* Deoxyribonucleotide biosynthesis, ADP/GDP/CDP/UDP => dATP/dGTP/dCTP/dUTP (M00053)
* PRPP biosynthesis, ribose-5P => PRPP (M00005)
